TYR-DEG-4HPAC in an organism or community that the file does not name
Subsystem of Coproplasma_avistercoris_corn_gapFilled_adapted (ParkinsonLab/Chicken_microbiome), a genome-scale metabolic model of an organism or community that the file does not name. It holds 18 reactions and 1 gene.

1. Tryptamine:oxygen oxidoreductase(deaminating)(flavin-containing) (rxn01564_c0), EC 1.4.3.21, 1.4.3.4, 1.4.3.9
   H2O + O2 + Tryptamine → H2O2 + NH3 + Indoleacetaldehyde  (cytosol)
   Genes: k141_742_15017_16090
   KEGG R02173; MetaNetX MNXR104952

2. Tyramine:oxygen oxidoreductase(deaminating)(flavin-containing) (rxn01715_c0), EC 1.4.3.21, 1.4.3.4, 1.4.3.9
   H2O + O2 + Tyramine → H2O2 + NH3 + 4-Hydroxyphenylacetaldehyde  (cytosol)
   Genes: k141_742_15017_16090
   KEGG R02382; MetaNetX MNXR104996

3. Aminoacetone:oxygen oxidoreductase(deaminating)(flavin-containing) (rxn01833_c0), EC 1.4.3.21, 1.4.3.4, 1.4.3.9
   H2O + O2 + Aminoacetone → H2O2 + NH3 + 2-Oxopropanal  (cytosol)
   Genes: k141_742_15017_16090
   KEGG R02529; MetaNetX MNXR95149

4. 4-[(1R)-2-Amino-1-hydroxyethyl]-1,2-benzenediol:oxygen oxidoreductase(deaminating)(flavin-containing) (rxn01836_c0), EC 1.4.3.21, 1.4.3.4, 1.4.3.9
   H2O + O2 + Arterenol → H2O2 + NH3 + 3,4-Dihydroxymandelaldehyde  (cytosol)
   Genes: k141_742_15017_16090
   KEGG R02532; MetaNetX MNXR94988

5. Phenethylamine:oxygen oxidoreductase (deaminating) (rxn01903_c0), EC 1.4.3.21, 1.4.3.4, 1.4.3.9
   H2O + O2 + Phenethylamine → H2O2 + NH3 + alpha-Tolualdehyde  (cytosol)
   Genes: k141_742_15017_16090
   KEGG R02613; MetaNetX MNXR102461

6. 5-Hydroxytryptamine:oxygen oxidoreductase(deaminating)(flavin-containing) (rxn02081_c0), EC 1.4.3.21, 1.4.3.4, 1.4.3.9
   H2O + O2 + Serotonin → H2O2 + NH3 + 5-Hydroxyindoleacetaldehyde  (cytosol)
   Genes: k141_742_15017_16090
   KEGG R02908; MetaNetX MNXR95082

7. 4-[(1R)-1-Hydroxy-2-(methylamino)ethyl]-1,2-benzenediol:oxygen oxidoreductase(deaminating)(flavin-containing) (rxn02087_c0), EC 1.4.3.21, 1.4.3.4, 1.4.3.9
   H2O + O2 + L-Adrenaline → H2O2 + 3,4-Dihydroxymandelaldehyde + Methanamine  (cytosol)
   Genes: k141_742_15017_16090
   KEGG R02919; MetaNetX MNXR107825

8. N-Acetylputrescine:oxygen oxidoreductase(deaminating)(flavin-containing) (rxn02826_c0), EC 1.4.3.21, 1.4.3.4, 1.4.3.9
   H2O + O2 + N-Acetylputrescine → H2O2 + NH3 + N4-Acetylaminobutanal  (cytosol)
   Genes: k141_742_15017_16090
   KEGG R04025; MetaNetX MNXR95900

9. 4-(2-Aminoethyl)-1,2-benzenediol:oxygen oxidoreductase(deaminating)(flavin-containing) (rxn02993_c0), EC 1.4.3.21, 1.4.3.4, 1.4.3.9
   H2O + O2 + Dopamine → H2O2 + NH3 + Protocatechuatealdehyde  (cytosol)
   Genes: k141_742_15017_16090
   KEGG R04300; MetaNetX MNXR94989

10. N-Methylhistamine:oxygen oxidoreductase (deaminating) (copper-containing) (rxn03195_c0), EC 1.4.3.21, 1.4.3.4, 1.4.3.9
   H2O + O2 + 3-Methylhistamine → H2O2 + NH3 + Methylimidazoleacetaldehyde  (cytosol)
   Genes: k141_742_15017_16090
   KEGG R04674; MetaNetX MNXR109037

11. 3-Methoxytyramine:oxygen oxidoreductase (deaminating) (copper-containing) (rxn03342_c0), EC 1.4.3.21, 1.4.3.4, 1.4.3.9
   H2O + O2 + 3-Methoxytyramine → H2O2 + NH3 + 3-Methoxy-4-hydroxyphenylacetaldehyde  (cytosol)
   Genes: k141_742_15017_16090
   KEGG R04890; MetaNetX MNXR94931

12. L-Normetanephrine:oxygen oxidoreductase (deaminating) (copper-containing) (rxn03345_c0), EC 1.4.3.21, 1.4.3.4, 1.4.3.9
   H2O + O2 + L-Normetanephrine → H2O2 + NH3 + 3-Methoxy-4-hydroxyphenylglycolaldehyde  (cytosol)
   Genes: k141_742_15017_16090
   KEGG R04893; MetaNetX MNXR109198

13. L-Metanephrine:oxygen oxidoreductase (deaminating) (flavin-containing) (rxn03346_c0), EC 1.4.3.21, 1.4.3.4, 1.4.3.9
   H2O + O2 + L-Metanephrine → H2O2 + Methanamine + 3-Methoxy-4-hydroxyphenylglycolaldehyde  (cytosol)
   Genes: k141_742_15017_16090
   KEGG R04894; MetaNetX MNXR109199

14. 3-Hydroxykynurenamine:oxygen oxidoreductase(deaminating)(flavin-containing) (rxn03358_c0), EC 1.4.3.21, 1.4.3.4, 1.4.3.9
   O2 + 3-Hydroxykynurenamine → H2O2 + NH3 + Quinoline-4,8-diol  (cytosol)
   Genes: k141_742_15017_16090
   KEGG R04907; MetaNetX MNXR94907

15. 5-Hydroxykynurenamine:oxygen oxidoreductase(deaminating)(flavin-containing) (rxn03359_c0), EC 1.4.3.21, 1.4.3.4, 1.4.3.9
   O2 + 5-Hydroxykynurenamine → H2O2 + NH3 + Quinoline-4,6-diol  (cytosol)
   Genes: k141_742_15017_16090

16. didemethylcitalopram:oxygen oxidoreductase(deaminating)(flavin-containing) (rxn11875_c0), EC 1.4.3.21, 1.4.3.4, 1.4.3.9
   H2O + O2 + Didemethylcitalopram → H2O2 + NH3 + Citalopram aldehyde  (cytosol)
   Genes: k141_742_15017_16090
   KEGG R08348; MetaNetX MNXR97217

17. Citalopram:oxygen oxidoreductase(deaminating)(flavin-containing) (rxn12038_c0), EC 1.4.3.21, 1.4.3.4, 1.4.3.9
   H2O + O2 + Citalopram → H2O2 + Citalopram aldehyde + (CH3)2NH  (cytosol)
   Genes: k141_742_15017_16090
   KEGG R08346; MetaNetX MNXR111897

18. Demethylcitalopram:oxygen oxidoreductase(deaminating)(flavin-containing) (rxn12039_c0), EC 1.4.3.21, 1.4.3.4, 1.4.3.9
   H2O + O2 + Demethylcitalopram → H2O2 + Methanamine + Citalopram aldehyde  (cytosol)
   Genes: k141_742_15017_16090
   KEGG R08347; MetaNetX MNXR111898